# Cardiolipin Biosynthesis CL(18:2(9Z,12Z)/18:1(11Z)/22:5(4Z,7Z,10Z,13Z,16Z)/18:2(9Z,12Z)) (SMP0071248, PW072264)

Organism: Mus musculus
Category: Metabolic
Propagated by homology from PW030229

## Description
Cardiolipin (CL) is an important component of the inner mitochondrial membrane where it constitutes about 20% of the total lipid composition. It is essential for the optimal function of numerous enzymes that are involved in mitochondrial energy metabolism (Wikipedia). Cardiolipin biosynthesis occurs mainly in the mitochondria, but there also exists an alternative synthesis route for CDP-diacylglycerol that takes place in the endoplasmic reticulum. This second route may supplement this pathway. All membrane-localized enzymes are coloured dark green in the image. First, dihydroxyacetone phosphate (or glycerone phosphate) from glycolysis is used by the cytosolic enzyme glycerol-3-phosphate dehydrogenase [NAD(+)] to synthesize sn-glycerol 3-phosphate. Second, the mitochondrial outer membrane enzyme glycerol-3-phosphate acyltransferase esterifies an acyl-group to the sn-1 position of sn-glycerol 3-phosphate to form 1-acyl-sn-glycerol 3-phosphate (lysophosphatidic acid or LPA). Third, the enzyme 1-acyl-sn-glycerol-3-phosphate acyltransferase converts LPA into phosphatidic acid (PA or 1,2-diacyl-sn-glycerol 3-phosphate) by esterifying an acyl-group to the sn-2 position of the glycerol backbone. PA is then transferred to the inner mitochondrial membrane to continue cardiolipin synthesis. Fourth, magnesium-dependent phosphatidate cytidylyltransferase catalyzes the conversion of PA into CDP-diacylglycerol. Fifth, CDP-diacylglycerol--glycerol-3-phosphate 3-phosphatidyltransferase synthesizes phosphatidylglycerophosphate (PGP). Sixth, phosphatidylglycerophosphatase and protein-tyrosine phosphatase dephosphorylates PGP to form phosphatidylglycerol (PG). Last, cardiolipin synthase catalyzes the synthesis of cardiolipin by transferring a phosphatidyl group from a second CDP-diacylglycerol to PG. It requires a divalent metal cation cofactor.

## Steps
1. NADH + Dihydroxyacetone phosphate + Hydrogen Ion => NAD + Glycerol 3-phosphate; catalysed by Glycerol-3-phosphate dehydrogenase [NAD(+)], cytoplasmic (Gpd1)
2. Linoleoyl-CoA + Glycerol 3-phosphate => Coenzyme A + LPA(18:2(9Z,12Z)/0:0); catalysed by Glycerol-3-phosphate acyltransferase 1, mitochondrial (Gpam)
3. LPA(18:2(9Z,12Z)/0:0) + cis-Vaccenoyl-CoA => Coenzyme A + PA(18:2(9Z,12Z)/18:1(11Z)); catalysed by 1-acyl-sn-glycerol-3-phosphate acyltransferase epsilon (Agpat5)
4. Transport: PA(18:2(9Z,12Z)/18:1(11Z)) [Mitochondrial Outer Membrane] => PA(18:2(9Z,12Z)/18:1(11Z)) [Mitochondrial Inner Membrane]
5. Cytidine triphosphate + PA(18:2(9Z,12Z)/18:1(11Z)) => CDP-DG(18:2(9Z,12Z)/18:1(11Z)) + Pyrophosphate; catalysed by Phosphatidate cytidylyltransferase 2 (Cds2); EC 2.7.7.41
6. CDP-DG(18:2(9Z,12Z)/18:1(11Z)) + Glycerol 3-phosphate => Cytidine monophosphate + PGP(18:2(9Z,12Z)/18:1(11Z)); catalysed by CDP-diacylglycerol--glycerol-3-phosphate 3-phosphatidyltransferase, mitochondrial (Pgs1); EC 2.7.8.5
7. Water + PGP(18:2(9Z,12Z)/18:1(11Z)) => PG(18:2(9Z,12Z)/18:1(11Z)) + Phosphate; catalysed by Phosphatidylglycerophosphatase and protein-tyrosine phosphatase 1 (Ptpmt1)
8. PG(18:2(9Z,12Z)/18:1(11Z)) + CDP-DG(22:5(4Z,7Z,10Z,13Z,16Z)/18:2(9Z,12Z)) => Cytidine monophosphate + CL(18:2(9Z,12Z)/18:1(11Z)/22:5(4Z,7Z,10Z,13Z,16Z)/18:2(9Z,12Z)); catalysed by Cardiolipin synthase (CMP-forming) (Crls1)

## Linked pathways
Glycolysis via Dihydroxyacetone phosphate

## Proteins
Glycerol-3-phosphate acyltransferase 1, mitochondrial (Gpam, Q61586); Phosphatidylglycerophosphatase and protein-tyrosine phosphatase 1 (Ptpmt1, Q66GT5); CDP-diacylglycerol--glycerol-3-phosphate 3-phosphatidyltransferase, mitochondrial (Pgs1, Q8BHF7); Phosphatidate cytidylyltransferase 2 (Cds2, Q99L43); 1-acyl-sn-glycerol-3-phosphate acyltransferase epsilon (Agpat5, Q9D1E8); Cardiolipin synthase (CMP-forming) (Crls1, Q80ZM8); Glycerol-3-phosphate dehydrogenase [NAD(+)], cytoplasmic (Gpd1, P13707)

## Metabolites
CDP-DG(18:2(9Z,12Z)/18:1(11Z)); CDP-DG(22:5(4Z,7Z,10Z,13Z,16Z)/18:2(9Z,12Z)); CL(18:2(9Z,12Z)/18:1(11Z)/22:5(4Z,7Z,10Z,13Z,16Z)/18:2(9Z,12Z)); Coenzyme A; Cytidine monophosphate; Cytidine triphosphate; Dihydroxyacetone phosphate; Glycerol 3-phosphate; Hydrogen Ion; LPA(18:2(9Z,12Z)/0:0); Linoleoyl-CoA; NAD; NADH; PA(18:2(9Z,12Z)/18:1(11Z)); PG(18:2(9Z,12Z)/18:1(11Z)); PGP(18:2(9Z,12Z)/18:1(11Z)); Phosphate; Pyrophosphate; Water; cis-Vaccenoyl-CoA

## References
PMID 22409430